Path2Models BMID000000141427: Reactions with no subsystem (part 2 of 5)
Organism: Chlorobium tepidum (strain ATCC 49652 / DSM 12025 / TLS)
654 reactions and 337 genes.

126. MNXR22361_i, EC 6.4.1.-
   H(+) + 3-oxo-24-(isopropanoyl)-cholest-4,24-dien-26-oyl-CoA + ADP + phosphate <-> 3-oxo-24-ethyl-cholest-4,24-dien-26-oyl-CoA + ATP + bicarbonate  (intracellular)

127. MNXR6776_i, EC 4.1.1.31
   oxaloacetate + phosphate <-> bicarbonate + phosphoenolpyruvate  (intracellular)
   Genes: MetaCyc_GHN0_1679_MONOMER

128. MNXR20175_i, EC 6.3.4.14
   H(+) + a carboxylated-biotinylated [BCCP dimer] + ADP + phosphate <-> ATP + bicarbonate + a biotinylated [BCCP dimer]  (intracellular)
   Genes: MetaCyc_GHN0_168_MONOMER

129. R07641, EC 6.3.4.16, 6.3.5.5
   2 H(+) + carbamoyl phosphate(2-) + 2 ADP + phosphate <-> NH4(+) + 2 ATP + bicarbonate  (intracellular)
   Genes: MetaCyc_GHN0_1631_MONOMER or MetaCyc_GHN0_67_MONOMER

130. MNXR62035_i
   8 H(+) + a reduced nitrogenase + dinitrogen <-> an oxidized nitrogenase + 2 NH4(+) + H2  (intracellular)
   Genes: MetaCyc_GHN0_1572_MONOMER

131. MNXR20351_i
   an oxidized nitrogenase + a reduced nitrogenase-reductase + 16 ATP <-> an oxidized nitrogenase-reductase + a reduced nitrogenase + 16 ADP + 16 phosphate  (intracellular)
   Genes: MetaCyc_GHN0_1572_MONOMER

132. MNXR61945_i
   an oxidized nitrogenase-reductase + 8 reduced ferredoxin <-> a reduced nitrogenase-reductase + 8 oxidized ferredoxin  (intracellular)
   Genes: MetaCyc_GHN0_1572_MONOMER

133. MNXR61480_i, EC 1.2.7.3
   CO(2) + 2 reduced ferredoxin + succinyl-CoA <-> CoA + 2 oxidized ferredoxin + 2-oxoglutarate  (intracellular)
   Genes: MetaCyc_GHN0_173_MONOMER

134. L-glutamate:ferredoxin oxidoreductase (deaminating), EC 1.4.7.1
   3 H(+) + NH4(+) + 2 reduced ferredoxin + 2-oxoglutarate <-> 2 oxidized ferredoxin + H2O + L-glutamate  (intracellular)
   Genes: MetaCyc_GHN0_418_MONOMER

135. plastocyanin:ferredoxin oxidoreductase (light-dependent), EC 1.97.1.12
   reduced ferredoxin + an oxidized plastocyanin <-> oxidized ferredoxin + hnu + a reduced plastocyanin  (intracellular)
   Genes: MetaCyc_GHN0_115_MONOMER

136. MNXR26753_i, EC 1.10.3.9
   2 plastoquinol-9 + dioxygen <-> 2 plastoquinone-9 + 2 H2O + 4 hnu  (intracellular)

137. Plastoquinol:oxidized-plastocyanin oxidoreductase, EC 1.10.9.1, 1.10.99.1
   2 H(+) + plastoquinol-9 + 2 an oxidized plastocyanin <-> 4 H(+) + plastoquinone-9 + 2 a reduced plastocyanin  (intracellular)
   Genes: MetaCyc_GHN0_319_MONOMER

138. MNXR22015_i, EC 1.3.5.5
   plastoquinol-9 + 9,9',15-tri-cis-zeta-carotene <-> plastoquinone-9 + 15,9'-di-cis-phytofluene  (intracellular)
   Genes: MetaCyc_GHN0_841_MONOMER or MetaCyc_GHN0_1425_MONOMER

139. MNXR22014_i, EC 1.3.5.5
   plastoquinol-9 + 15,9'-di-cis-phytofluene <-> plastoquinone-9 + 15-cis-phytoene  (intracellular)
   Genes: MetaCyc_GHN0_841_MONOMER or MetaCyc_GHN0_1425_MONOMER

140. MNXR21412_i, EC 1.3.5.5
   2 plastoquinol-9 + 9,9',15-tri-cis-zeta-carotene <-> 2 plastoquinone-9 + 15-cis-phytoene  (intracellular)
   Genes: MetaCyc_GHN0_841_MONOMER or MetaCyc_GHN0_1425_MONOMER

141. Ferredoxin:NADP+ oxidoreductase, EC 1.18.1.2
   H(+) + 2 reduced ferredoxin + NADP(+) <-> 2 oxidized ferredoxin + NADPH  (intracellular)
   Genes: MetaCyc_GHN0_492_MONOMER

142. 3-(indol-3-yl)pyruvate:ferredoxin oxidoreductase (decarboxylating,CoA-indole-acetylating), EC 1.2.7.8
   CO(2) + reduced ferredoxin + indol-3-ylacetyl-CoA(4-) <-> CoA + oxidized ferredoxin + 3-(indol-3-yl)pyruvate  (intracellular)
   Genes: MetaCyc_GHN0_114_MONOMER

143. hydrogen:NAD+, ferredoxin oxidoreductase, EC 1.12.1.4
   5 H(+) + NADH(2-) + 2 reduced ferredoxin <-> 2 oxidized ferredoxin + NAD(+) + 2 H2  (intracellular)
   Genes: MetaCyc_GHN0_1281_MONOMER or MetaCyc_GHN0_1282_MONOMER or MetaCyc_GHN0_1931_MONOMER or MetaCyc_GHN0_1932_MONOMER or MetaCyc_GHN0_1933_MONOMER or MetaCyc_GHN0_1934_MONOMER

144. hydrogen:ferredoxin oxidoreductase, EC 1.12.7.2, 1.12.99.-
   2 H(+) + reduced ferredoxin <-> oxidized ferredoxin + H2  (intracellular)
   Genes: MetaCyc_GHN0_1281_MONOMER or MetaCyc_GHN0_1282_MONOMER or MetaCyc_GHN0_1931_MONOMER or MetaCyc_GHN0_1932_MONOMER or MetaCyc_GHN0_1933_MONOMER or MetaCyc_GHN0_1934_MONOMER

145. R09094
   H(+) + formate <-> CO(2) + H2  (intracellular)
   Genes: MetaCyc_GHN0_802_MONOMER

146. MNXR24112_i, EC 1.2.4.1
   H(+) + pyruvate + a [pyruvate dehydrogenase E2 protein] N6-lipoyl-L-lysine <-> CO(2) + a [pyruvate dehydrogenase E2 protein] N6-S-acetyldihydrolipoyl-L-lysine  (intracellular)

147. MNXR62612_i
   Thiamine diphosphate + a [pyruvate dehydrogenase E2 protein] N6-S-acetyldihydrolipoyl-L-lysine <-> a [pyruvate dehydrogenase E2 protein] N6-lipoyl-L-lysine + 2-Hydroxyethyl-ThPP  (intracellular)

148. 2-Acetolactate pyruvate-lyase (carboxylating), EC 2.2.1.6
   pyruvate + 2-Hydroxyethyl-ThPP <-> H(+) + 2-acetyllactate + Thiamine diphosphate  (intracellular)
   Genes: CT0617 or CT0618

149. MNXR63289_i
   H(+) + 2-acetyllactate + an oxidized electron acceptor <-> CO(2) + butane-2,3-dione + AH2  (intracellular)

150. MNXR62088_i
   (O(3)S.S.SO(3))(2-) + AH2 + HSO(3)(-) <-> trioxidosulfanidosulfate(1-) + 2 HSO(3)(-) + an oxidized electron acceptor  (intracellular)

151. MNXR62678_i, EC 1.3.99.-
   3-oxo-23,24-bisnorchol-4-en-22-oyl-CoA + an oxidized electron acceptor <-> 3-oxo-23,24-bisnorchol-4,17(20)-dien-22-oyl-CoA + AH2  (intracellular)

152. MNXR22339_i, EC 4.2.1.-
   3-oxo-23,24-bisnorchol-4,17(20)-dien-22-oyl-CoA + H2O <-> 3-oxo-23,24-bisnorchol-4-en-17-ol-22-oyl-CoA  (intracellular)

153. MNXR62679_i, EC 2.3.1.-
   androstenedione + propanoyl-CoA <-> 3-oxo-23,24-bisnorchol-4-en-17-ol-22-oyl-CoA  (intracellular)

154. MNXR62673_i, EC 1.3.99.-
   3-oxochol-4-en-24-oyl-CoA + an oxidized electron acceptor <-> 3-oxochol-4,22-dien-24-oyl-CoA + AH2  (intracellular)

155. MNXR22323_i, EC 4.2.1.-
   3-oxochol-4,22-dien-24-oyl-CoA + H2O <-> 22-hydroxy-3-oxochol-4-en-24-oyl-CoA  (intracellular)

156. MNXR22324_i, EC 1.1.1.35
   H(+) + NADH(2-) + 3,22-dioxochol-4-en-24-oyl-CoA <-> NAD(+) + 22-hydroxy-3-oxochol-4-en-24-oyl-CoA  (intracellular)

157. Dihydrolipoamide:NAD+ oxidoreductase, EC 1.8.1.4
   H(+) + NADH(2-) + lipoamide <-> (R)-dihydrolipoamide + NAD(+)  (intracellular)
   Genes: MetaCyc_GHN0_1334_MONOMER or MetaCyc_GHN0_2001_MONOMER

158. 3alpha,7alpha,12alpha-Trihydroxy-5beta-cholanate:NAD+ 7-oxidoreductase, EC 1.1.1.159
   H(+) + NADH(2-) + 3alpha,12alpha-dihydroxy-7-oxo-5beta-cholanate <-> cholate + NAD(+)  (intracellular)
   Genes: MetaCyc_GHN0_956_MONOMER

159. MNXR21502_i, EC 1.1.1.-
   H(+) + NADH(2-) + 3-dehydrocholate <-> cholate + NAD(+)  (intracellular)

160. 3alpha,7alpha,12alpha-trihydroxy-5beta-cholanate:NADP+ 12-oxidoreductase, EC 1.1.1.176
   H(+) + 3alpha,7alpha-dihydroxy-12-oxo-5beta-cholanate + NADPH <-> cholate + NADP(+)  (intracellular)

161. MNXR21508_i, EC 1.3.1.10
   H(+) + an enoylglutaryl-[acp] methyl ester + NADPH <-> a glutaryl-[acp] methyl ester + NADP(+)  (intracellular)
   Genes: MetaCyc_GHN0_368_MONOMER

162. MNXR37413_i, EC 2.3.1.41
   a 3-oxo-pimelyl-[acp] methyl ester + CO(2) + holo-[acyl-carrier protein] <-> a glutaryl-[acp] methyl ester + a malonyl-[acp]  (intracellular)
   Genes: MetaCyc_GHN0_2156_MONOMER

163. MNXR37883_i, EC 2.3.1.41
   CO(2) + a 3-oxo-dodecanoyl-[acp] + holo-[acyl-carrier protein] <-> a decanoyl-[acp] + a malonyl-[acp]  (intracellular)
   Genes: MetaCyc_GHN0_2156_MONOMER

164. MNXR63795_i, EC 2.3.1.41
   H(+) + a decanoyl-[acp] + malonyl-CoA <-> CoA + CO(2) + a 3-oxo-dodecanoyl-[acp]  (intracellular)
   Genes: MetaCyc_GHN0_2156_MONOMER

165. MNXR23874_i, EC 1.1.1.100
   H(+) + NADPH + a 3-oxo-dodecanoyl-[acp] <-> a (R)-3-hydroxydodecanoyl-[acp] + NADP(+)  (intracellular)
   Genes: MetaCyc_GHN0_1805_MONOMER or MetaCyc_GHN0_2158_MONOMER

166. MNXR23875_i, EC 4.2.1.59
   H2O + a trans dodec-2-enoyl-[acp] <-> a (R)-3-hydroxydodecanoyl-[acp]  (intracellular)

167. MNXR64017_i, EC 1.1.1.100
   H(+) + a cis,cis-delta15,33-3-oxo-C52:2-[acp] + NADPH <-> a cis,cis-delta15,33-3-hydroxy C52:2-[acp] + NADP(+)  (intracellular)
   Genes: MetaCyc_GHN0_1805_MONOMER or MetaCyc_GHN0_2158_MONOMER

168. MNXR20967_i, EC 1.3.1.10
   H(+) + a trans-Δ3-cis-Δ7-tetradecenoyl-[acp] + NADPH <-> a cis-Δ7-tetradecenoyl-[acp] + NADP(+)  (intracellular)
   Genes: MetaCyc_GHN0_368_MONOMER

169. MNXR37316_i, EC 2.3.1.41
   a 3-oxo-cis-Δ9-hexadecenoyl-[acp] + CO(2) + holo-[acyl-carrier protein] <-> a cis-Δ7-tetradecenoyl-[acp] + a malonyl-[acp]  (intracellular)
   Genes: MetaCyc_GHN0_2156_MONOMER

170. MNXR64018_i, EC 2.3.1.41
   a cis-delta19-C38:1-[acp] + a malonyl-[acp] <-> a cis-delta21-3-oxo-C40:1-[acp] + CO(2) + holo-[acyl-carrier protein]  (intracellular)
   Genes: MetaCyc_GHN0_2156_MONOMER

171. MNXR64043_i, EC 1.1.1.100
   H(+) + a cis-delta21-3-oxo-C40:1-[acp] + NADPH <-> a cis-delta21-3-hydroxyC40:1-[acp] + NADP(+)  (intracellular)
   Genes: MetaCyc_GHN0_1805_MONOMER or MetaCyc_GHN0_2158_MONOMER

172. MNXR23932_i, EC 1.1.1.100
   H(+) + a 3-oxo-stearoyl-[acp] + NADPH <-> a (R)-3-hydroxystearoyl-[acp] + NADP(+)  (intracellular)

173. MNXR23933_i, EC 4.2.1.59
   a trans-octadec-2-enoyl-[acp] + H2O <-> a (R)-3-hydroxystearoyl-[acp]  (intracellular)

174. MNXR64080_i, EC 1.1.1.100
   H(+) + a cis-delta5-3-oxo-C24:1-[acp] + NADPH <-> a cis-delta5-3-hydroxyC24:1-[acp] + NADP(+)  (intracellular)

175. MNXR21512_i, EC 1.3.1.10
   H(+) + an enoylpimelyl-[acp] methyl ester + NADPH <-> a pimelyl-[acp] methyl ester + NADP(+)  (intracellular)
   Genes: MetaCyc_GHN0_368_MONOMER

176. MNXR21513_i, EC 3.1.1.85
   H(+) + a pimelyl-[acp] + methanol <-> a pimelyl-[acp] methyl ester + H2O  (intracellular)

177. MNXR64056_i, EC 1.1.1.100
   H(+) + a cis,cis-delta7,25-3-oxo-C44:2-[acp] + NADPH <-> a cis,cis-delta7,25-3-hydroxyC44:2-[acp] + NADP(+)  (intracellular)
   Genes: MetaCyc_GHN0_1805_MONOMER or MetaCyc_GHN0_2158_MONOMER

178. MNXR62742_i, EC 1.1.1.100
   H(+) + NADPH + a 3-oxo-docosapentaenoyl [acp] <-> NADP(+) + 3R-hydroxy-docosapentaenoyl [acp]  (intracellular)

179. MNXR20969_i, EC 1.1.1.100
   H(+) + a 3-oxo-cis-Δ9-hexadecenoyl-[acp] + NADPH <-> a 3R-hydroxy cis Δ9-hexadecenoyl-[acp] + NADP(+)  (intracellular)

180. MNXR20970_i, EC 4.2.1.59
   a 3R-hydroxy cis Δ9-hexadecenoyl-[acp] <-> a trans-Δ3-cis-Δ9-hexadecenoyl-[acp] + H2O  (intracellular)

181. MNXR23864_i, EC 1.1.1.100
   H(+) + NADPH + a 3-oxo-hexanoyl-[acp] <-> an (R)-3-hydroxyhexanoyl-[acp] + NADP(+)  (intracellular)

182. MNXR23865_i, EC 4.2.1.59
   H2O + a trans hex-2-enoyl-[acp] <-> an (R)-3-hydroxyhexanoyl-[acp]  (intracellular)

183. MNXR24132_i, EC 1.3.1.10
   H(+) + a trans-Δ3-cis-Δ5-dodecenoyl-[acp] + NADPH <-> a cis-Δ5-dodecenoyl-[acp] + NADP(+)  (intracellular)
   Genes: MetaCyc_GHN0_368_MONOMER

184. MNXR37315_i, EC 2.3.1.41
   a 3-oxo-cis-Δ7-tetradecenoyl-[acp] + CO(2) + holo-[acyl-carrier protein] <-> a cis-Δ5-dodecenoyl-[acp] + a malonyl-[acp]  (intracellular)
   Genes: MetaCyc_GHN0_2156_MONOMER

185. RXN3O-1803
   a palmitoyl-[acp] + a malonyl-[acp] <-> a 3-oxo-stearoyl-[acp] + CO(2) + holo-[acyl-carrier protein]  (intracellular)
   Genes: MetaCyc_GHN0_2156_MONOMER

186. MNXR63788_i, EC 2.3.1.41
   H(+) + a palmitoyl-[acp] + malonyl-CoA <-> a 3-oxo-stearoyl-[acp] + CoA + CO(2)  (intracellular)
   Genes: MetaCyc_GHN0_2156_MONOMER

187. MNXR62608_i, EC 4.1.1.32
   CO(2) + phosphoenolpyruvate + IDP <-> ITP(3-) + oxaloacetate  (intracellular)
   Genes: MetaCyc_GHN0_1679_MONOMER or MetaCyc_GHN0_2280_MONOMER

188. MNXR52452_i, EC 1.1.5.4
   a menaquinol + oxaloacetate <-> a menaquinone + (S)-malate  (intracellular)

189. MNXR52112_i, EC 1.3.5.4
   succinate(2-) + a menaquinone <-> a menaquinol + fumarate(2-)  (intracellular)
   Genes: MetaCyc_GHN0_2083_MONOMER

190. MNXR63934_i, EC 1.3.5.3
   protoporphyrinogen(2-) + 3 a menaquinone <-> 3 a menaquinol + Protoporphyrin  (intracellular)

191. MNXR63898_i, EC 1.12.99.6
   2 H(+) + H2 + a menaquinone <-> 2 H(+) + a menaquinol  (intracellular)
   Genes: MetaCyc_GHN0_811_MONOMER or MetaCyc_GHN0_1281_MONOMER or MetaCyc_GHN0_1282_MONOMER or MetaCyc_GHN0_1931_MONOMER or MetaCyc_GHN0_1932_MONOMER or MetaCyc_GHN0_1933_MONOMER or MetaCyc_GHN0_1934_MONOMER

192. MNXR22505_i, EC 4.3.2.1
   L-canavanine + fumarate(2-) <-> canavaninosuccinate  (intracellular)
   Genes: MetaCyc_GHN0_1092_MONOMER

193. MNXR20784_i, EC 6.3.4.5
   H(+) + canavaninosuccinate + diphosphate(3-) + AMP <-> O-ureidohomoserine + ATP + L-aspartate(1-)  (intracellular)
   Genes: MetaCyc_GHN0_1151_MONOMER

194. MNXR23556_i, EC 2.1.3.-
   carbamoyl phosphate(2-) + L-canaline <-> O-ureidohomoserine + phosphate  (intracellular)
   Genes: MetaCyc_GHN0_1149_MONOMER

195. MNXR55084_i, EC 1.4.3.-, 1.4.3.16
   H(+) + succinate(2-) + Iminoaspartate <-> L-aspartate(1-) + fumarate(2-)  (intracellular)
   Genes: MetaCyc_GHN0_586_MONOMER

196. MNXR20389_i, EC 1.4.4.2
   glycine + a [glycine-cleavage complex H protein] N6-lipoyl-L-lysine <-> a [glycine-cleavage complex H protein] N6-aminomethyldihydrolipoyl-L-lysine + CO(2)  (intracellular)
   Genes: MetaCyc_GHN0_1827_MONOMER or MetaCyc_GHN0_1664_MONOMER or MetaCyc_GHN0_2165_MONOMER

197. MNXR55224_i, EC 2.5.1.74
   H(+) + 1,4-dihydroxy-2-naphthoate + all-trans-Octaprenyl diphosphate <-> diphosphate(3-) + CO(2) + 2-demethylmenaquinol-8  (intracellular)
   Genes: MetaCyc_GHN0_1550_MONOMER

198. MNXR710_i, EC 2.1.1.163
   H(+) + S-adenosyl-L-homocysteine + menaquinol-8 <-> S-adenosyl-L-methionine + 2-demethylmenaquinol-8  (intracellular)
   Genes: MetaCyc_GHN0_480_MONOMER

199. MNXR17541_i, EC 2.1.1.-
   H(+) + S-adenosyl-L-homocysteine + cobalt-precorrin-7 <-> S-adenosyl-L-methionine + cobalt-precorrin-6B  (intracellular)
   Genes: MetaCyc_GHN0_404_MONOMER

200. MNXR1262_i
   H(+) + cobalt-precorrin-6A + NADPH <-> cobalt-precorrin-6B + NADP(+)  (intracellular)
   Genes: MetaCyc_GHN0_402_MONOMER

201. MNXR64086_i, EC 1.1.1.100
   H(+) + a cis-delta17-3-oxo-C36:1-[acp] + NADPH <-> a cis-delta17-3-hydroxyC36:1-[acp] + NADP(+)  (intracellular)

202. RXN3O-5293
   a stearoyl-[acp] + NADP(+) <-> a trans-octadec-2-enoyl-[acp] + NADPH + H(+)  (intracellular)

203. MNXR23934_i, EC 1.3.1.9
   H(+) + NADH(2-) + a trans-octadec-2-enoyl-[acp] <-> a stearoyl-[acp] + NAD(+)  (intracellular)

204. MNXR63775_i, EC 3.1.2.14
   H2O + a stearoyl-[acp] <-> H(+) + stearate + holo-[acyl-carrier protein]  (intracellular)

205. MNXR37890_i, EC 3.1.2.14
   H(+) + cis-vaccenate + holo-[acyl-carrier protein] <-> a cis-vaccenoyl-[acp] + H2O  (intracellular)

206. MNXR23894_i
   H(+) + a cis-vaccen-2-enoyl-[acp] + NADPH <-> a cis-vaccenoyl-[acp] + NADP(+)  (intracellular)

207. MNXR62733_i, EC 1.1.1.100
   H(+) + NADPH + 3-oxo-eicosatrienoyl-CoA <-> NADP(+) + 3-hydroxy-eicosatrienoyl-CoA  (intracellular)
   Genes: MetaCyc_GHN0_1805_MONOMER or MetaCyc_GHN0_2158_MONOMER

208. MNXR23861_i, EC 1.1.1.100
   H(+) + NADPH + an acetoacetyl-[acp] <-> NADP(+) + a (R)-3-hydroxybutanoyl-[acp]  (intracellular)
   Genes: MetaCyc_GHN0_1805_MONOMER or MetaCyc_GHN0_2158_MONOMER

209. MNXR20006_i, EC 4.2.1.59
   H2O + a crotonyl-[acp] <-> a (R)-3-hydroxybutanoyl-[acp]  (intracellular)

210. MNXR62989_i, EC 1.1.1.100
   H(+) + NADPH + 3-oxo-docosapentaenoyl-CoA <-> NADP(+) + 3-hydroxy-docosapentaenoyl-CoA  (intracellular)
   Genes: MetaCyc_GHN0_1805_MONOMER or MetaCyc_GHN0_2158_MONOMER

211. RXN-14023
   glycolaldehyde + H(+) + NADPH <-> ethylene glycol + NADP(+)  (intracellular)
   Genes: MetaCyc_GHN0_1612_MONOMER or MetaCyc_GHN0_1926_MONOMER

212. MNXR62516_i, EC 1.2.1.-
   H(+) + H(+) + apo-4'-lycopenoate + NADPH <-> apo-4'-lycopenal + H2O + NADP(+)  (intracellular)
   Genes: MetaCyc_GHN0_1612_MONOMER or MetaCyc_GHN0_1926_MONOMER

213. aldehyde:NADP+ oxidoreductase, EC 1.2.1.4, 1.2.1.5
   H2O + aldehyde + NADP(+) <-> 2 H(+) + NADPH + fatty acid anion  (intracellular)
   Genes: MetaCyc_GHN0_1612_MONOMER or MetaCyc_GHN0_1926_MONOMER

214. Carboxylic-ester hydrolase, EC 3.1.1.1
   H(+) + fatty acid anion + a primary alcohol <-> carboxylic ester + H2O  (intracellular)
   Genes: MetaCyc_GHN0_1896_MONOMER

215. Acyl phosphate phosphohydrolase, EC 3.6.1.7
   H(+) + fatty acid anion + phosphate <-> acyl monophosphate + H2O  (intracellular)
   Genes: MetaCyc_GHN0_128_MONOMER

216. RXN-14014
   (4S)-4-hydroxy-2,3,4,5-tetrahydro-(2S)-dipicolinate + NADPH + H(+) <-> (S)-2,3,4,5-tetrahydrodipicolinate(2-) + NADP(+) + H2O  (intracellular)
   Genes: MetaCyc_GHN0_1890_MONOMER

217. MNXR22342_i, EC 1.1.1.145
   H(+) + NADPH + 3-[(3aS,4S,7aS)-7a-methyl-1,5-dioxo-octahydro-1H-inden-4-yl]propanoyl-CoA <-> 5-hydroxy-3-[(3aS,4S,5R,7aS)-7a-methyl-1,5-dioxo-octahydro-1H-inden-4-yl]propanoyl-CoA + NADP(+)  (intracellular)
   Genes: MetaCyc_GHN0_1074_MONOMER

218. MNXR62680_i, EC 1.3.99.-
   AH2 + (2E)-3-[(3aS,4S,5R,7aS)-5-hydroxy-7a-methyl-1-oxo-octahydro-1H-inden-4-yl]prop-2-enoyl-CoA <-> 5-hydroxy-3-[(3aS,4S,5R,7aS)-7a-methyl-1,5-dioxo-octahydro-1H-inden-4-yl]propanoyl-CoA + an oxidized electron acceptor  (intracellular)

219. hydrogen:(acceptor) oxidoreductase, EC 1.12.1.2, 1.12.2.1, 1.12.99.6
   AH2 <-> an oxidized electron acceptor + H2  (intracellular)
   Genes: MetaCyc_GHN0_810_MONOMER or MetaCyc_GHN0_811_MONOMER or MetaCyc_GHN0_1281_MONOMER or MetaCyc_GHN0_1282_MONOMER or MetaCyc_GHN0_1931_MONOMER or MetaCyc_GHN0_1932_MONOMER or MetaCyc_GHN0_1933_MONOMER or MetaCyc_GHN0_1934_MONOMER

220. MNXR61975_i, EC 1.97.1.3
   hydrogen sulfide <-> elemental sulfur + H2  (intracellular)
   Genes: MetaCyc_GHN0_1281_MONOMER or MetaCyc_GHN0_1282_MONOMER or MetaCyc_GHN0_1931_MONOMER or MetaCyc_GHN0_1932_MONOMER or MetaCyc_GHN0_1933_MONOMER or MetaCyc_GHN0_1934_MONOMER

221. MNXR24790_i
   elemental sulfur + glutathione <-> S-sulfanylglutathionate(1-)  (intracellular)

222. MNXR37333_i
   2 H(+) + 2 S-sulfanylglutathionate(1-) <-> bisorganyltrisulfane + hydrogen sulfide  (intracellular)

223. MNXR49357_i, EC 1.8.5.4
   an electron-transfer-related quinone + hydrogen sulfide <-> intracellular S0 + an electron-transfer-related quinol  (intracellular)
   Genes: MetaCyc_GHN0_118_MONOMER or MetaCyc_GHN0_912_MONOMER or MetaCyc_GHN0_1124_MONOMER

224. MNXR37479_i
   intracellular S0 + holo-[acyl-carrier protein] <-> a perthiol + intracellular S0  (intracellular)

225. MNXR37480_i
   a DsrEFH complex + a perthiol <-> [DsrEFH complex] persulfide + holo-[acyl-carrier protein]  (intracellular)

226. MNXR21810_i
   a DsrEFH complex + [DsrC] persulfide <-> [DsrEFH complex] persulfide + a DsrC sulfur carrier protein  (intracellular)

227. MNXR21792_i
   a DsrC protein with an intramolecular disulfide bond <-> a DsrC sulfur carrier protein  (intracellular)

228. MNXR38093_i, EC 2.3.1.191
   H(+) + UDP-2,3-bis(3-hydroxytetradecanoyl)-D-glucosamine(2-) + holo-[acyl-carrier protein] <-> UDP-3-O-[(3R)-3-hydroxytetradecanoyl]-D-glucosamine(1-) + an (3R)-3-hydroxymyristoyl-[acp]  (intracellular)
   Genes: MetaCyc_GHN0_1398_MONOMER

229. MNXR23879_i, EC 4.2.1.59
   H2O + a trans tetradec-2-enoyl-[acp] <-> an (3R)-3-hydroxymyristoyl-[acp]  (intracellular)
   Genes: MetaCyc_GHN0_1701_MONOMER

230. MNXR38095_i, EC 2.3.1.129
   UDP-N-acetyl-alpha-D-glucosamine(2-) + an (3R)-3-hydroxymyristoyl-[acp] <-> UDP-3-O-[(3R)-3-hydroxytetradecanoyl]-N-acetyl-alpha-D-glucosamine + holo-[acyl-carrier protein]  (intracellular)
   Genes: MetaCyc_GHN0_2048_MONOMER

231. MNXR37880_i, EC 2.3.1.41
   CO(2) + a 3-oxo-hexanoyl-[acp] + holo-[acyl-carrier protein] <-> a butyryl-[acp] + a malonyl-[acp]  (intracellular)
   Genes: MetaCyc_GHN0_2156_MONOMER

232. MNXR63792_i, EC 2.3.1.41
   H(+) + a butyryl-[acp] + malonyl-CoA <-> CoA + CO(2) + a 3-oxo-hexanoyl-[acp]  (intracellular)
   Genes: MetaCyc_GHN0_2156_MONOMER

233. MNXR22886_i, EC 4.1.1.72
   H(+) + 3-methyl-2-oxobutanoate <-> CO(2) + isobutyraldehyde  (intracellular)
   Genes: MetaCyc_GHN0_643_MONOMER

234. MNXR22890_i, EC 1.1.1.1
   H(+) + NADH(2-) + isobutyraldehyde <-> isobutanol + NAD(+)  (intracellular)
   Genes: MetaCyc_GHN0_987_MONOMER or MetaCyc_GHN0_1184_MONOMER or MetaCyc_GHN0_1307_MONOMER

235. MNXR26379_i, EC 1.17.1.4
   2 H(+) + NADH(2-) + urate <-> 9H-xanthine + H2O + NAD(+)  (intracellular)

236. MNXR61936_i, EC 1.3.1.76
   2 H(+) + NADH(2-) + sirohydrochlorin <-> H(+) + precorrin-2(7-) + NAD(+)  (intracellular)
   Genes: MetaCyc_GHN0_2287_MONOMER

237. MNXR63613_i, EC 4.99.1.3
   4 H(+) + cobalt-precorrin-2 <-> precorrin-2(7-) + Co(2+)  (intracellular)
   Genes: MetaCyc_GHN0_407_MONOMER

238. MNXR4115_i, EC 2.1.1.130
   H(+) + precorrin-3A(7-) + S-adenosyl-L-homocysteine <-> S-adenosyl-L-methionine + precorrin-2(7-)  (intracellular)
   Genes: MetaCyc_GHN0_406_MONOMER

239. MNXR37815_i, EC 2.1.1.151
   H(+) + S-adenosyl-L-homocysteine + cobalt-precorrin-3 <-> S-adenosyl-L-methionine + cobalt-precorrin-2  (intracellular)
   Genes: MetaCyc_GHN0_406_MONOMER

240. MNXR57577_i, EC 4.1.99.17
   3 H(+) + 5'-deoxyadenosine + formate + L-methionine zwitterion + 4-amino-2-methyl-5-phosphonatomethylpyrimidine(2-) + carbon monoxide <-> S-adenosyl-L-methionine + 5-amino-1-(5-phosphonato-D-ribosyl)imidazol-3-ium  (intracellular)
   Genes: MetaCyc_GHN0_1481_MONOMER

241. MNXR62389_i, EC 2.1.1.197
   S-adenosyl-L-homocysteine + malonyl-CoA methyl ester <-> S-adenosyl-L-methionine + malonyl-CoA  (intracellular)

242. MNXR63796_i, EC 2.3.1.41
   H(+) + a dodecanoyl-[acp] + malonyl-CoA <-> CoA + CO(2) + a 3-oxo-myristoyl-[acp]  (intracellular)
   Genes: MetaCyc_GHN0_2156_MONOMER

243. MNXR23878_i, EC 1.1.1.100
   H(+) + NADPH + a 3-oxo-myristoyl-[acp] <-> NADP(+) + an (3R)-3-hydroxymyristoyl-[acp]  (intracellular)
   Genes: MetaCyc_GHN0_1805_MONOMER or MetaCyc_GHN0_2158_MONOMER

244. MNXR37828_i, EC 1.14.13.-
   3 H(+) + NADP(+) + divinyl protochlorophyllide a <-> NADPH + 131-oxo-magnesium-protoporphyrin IX 13-monomethyl ester  (intracellular)
   Genes: MetaCyc_GHN0_1999_MONOMER

245. MNXR37827_i, EC 1.14.13.-
   3 H(+) + NADP(+) + 131-oxo-magnesium-protoporphyrin IX 13-monomethyl ester <-> NADPH + 131-hydroxy-magnesium-protoporphyrin IX 13-monomethyl ester  (intracellular)
   Genes: MetaCyc_GHN0_1999_MONOMER

246. MNXR52397_i, EC 1.14.13.-
   H2O + NADPH + magnesium-protoporphyrin IX 13-monomethyl ester <-> 3 H(+) + NADP(+) + 131-hydroxy-magnesium-protoporphyrin IX 13-monomethyl ester  (intracellular)
   Genes: MetaCyc_GHN0_1999_MONOMER

247. MNXR3146_i, EC 1.1.1.86
   H(+) + (S)-2-hydroxy-2-ethyl-3-oxobutanoate + NADPH <-> (2R,3R)-2,3-dihydroxy-3-methylpentanoate + NADP(+)  (intracellular)
   Genes: MetaCyc_GHN0_641_MONOMER

248. L-threo-7,8-dihydrobiopterin:NADP+ oxidoreductase, EC 1.1.1.325
   H(+) + Sepiapterin + NADPH <-> NADP(+) + L-threo-7,8-dihydrobiopterin  (intracellular)
   Genes: MetaCyc_GHN0_634_MONOMER

249. MNXR62701_i
   H(+) + NADPH + selenodiglutathione(2-) <-> H(+) + NADP(+) + glutathione + glutathioselenol(1-)  (intracellular)

250. MNXR62703_i
   H(+) + NADPH + glutathioselenol(1-) <-> NADP(+) + glutathione + hydrogen selenide  (intracellular)

251. S-(2-Hydroxyacyl)glutathione hydrolase, EC 3.1.2.6
   H2O + S-(2-hydroxyacyl)glutathione <-> glutathione + 2-hydroxy carboxylate  (intracellular)
   Genes: MetaCyc_GHN0_2086_MONOMER

252. MNXR63158_i, EC 2.5.1.18
   glutathione + 4-hydroxynon-2-enal <-> 4-hydroxy-2-nonenal-glutathione conjugate  (intracellular)
   Genes: MetaCyc_GHN0_263_MONOMER

253. MNXR61974_i, EC 2.5.1.18
   H(+) + 2,4-dinitrophenyl-S-glutathione + Cl(-) <-> 1-chloro-2,4-dinitrobenzene + glutathione  (intracellular)
   Genes: MetaCyc_GHN0_263_MONOMER

254. MNXR20437_i, EC 2.5.1.18
   glutathione + RX <-> HX + a glutathione-toxin conjugate  (intracellular)
   Genes: MetaCyc_GHN0_263_MONOMER

255. MNXR62674_i, EC 1.8.4.9
   3 H(+) + selenous acid + AMP + glutathione disulfide(2-) <-> 2 H(+) + adenosine 5'-phosphoselenate + 2 glutathione  (intracellular)

256. MNXR23095_i
   glutathione + intracellular S0 <-> S-sulfanylglutathionate(1-)  (intracellular)

257. MNXR9994_i, EC 1.1.1.201
   H(+) + 3alpha,12alpha-dihydroxy-7-oxo-5beta-cholanate + NADPH <-> 7-epicholate + NADP(+)  (intracellular)

258. 12beta-hydroxysteroid:NADP+ 12-oxidoreductase, EC 1.1.1.238
   H(+) + 3alpha,7alpha-dihydroxy-12-oxo-5beta-cholanate + NADPH <-> 3alpha,7alpha,12beta-trihydroxy-5beta-cholanate + NADP(+)  (intracellular)

259. primary_alcohol:NADP+ oxidoreductase, EC 1.1.1.2, 1.1.1.71
   H(+) + aldehyde + NADPH <-> NADP(+) + a primary alcohol  (intracellular)
   Genes: MetaCyc_GHN0_987_MONOMER or MetaCyc_GHN0_1184_MONOMER or MetaCyc_GHN0_1307_MONOMER

260. MNXR61450_i, EC 1.11.1.15
   [protein]-disulfide + H2O + a primary alcohol <-> alkyl hydroperoxide + 2 peptidyl-cysteine  (intracellular)
   Genes: MetaCyc_GHN0_1786_MONOMER

261. MNXR63926_i, EC 1.11.1.15
   thioredoxin + alkyl hydroperoxide <-> thioredoxin disulfide + H2O + a primary alcohol  (intracellular)
   Genes: MetaCyc_GHN0_785_MONOMER or MetaCyc_GHN0_1786_MONOMER

262. MNXR37387_i, EC 1.1.2.8
   a primary alcohol + 2 an oxidized cytochrome c550 <-> aldehyde + 2 a reduced cytochrome c550  (intracellular)
   Genes: MetaCyc_GHN0_987_MONOMER or MetaCyc_GHN0_1184_MONOMER or MetaCyc_GHN0_1307_MONOMER

263. alcohol:azurin oxidoreductase, EC 1.1.9.1
   a primary alcohol + an oxidized azurin <-> aldehyde + a reduced azurin  (intracellular)
   Genes: MetaCyc_GHN0_987_MONOMER or MetaCyc_GHN0_1184_MONOMER or MetaCyc_GHN0_1307_MONOMER